Path2Models BMID000000140377: Streptomycin biosynthesis
Organism: Sulfurospirillum deleyianum (strain ATCC 51133 / DSM 6946 / 5175)
7 reactions and 13 genes.
The model assigns no subsystems; reactions are grouped by the KEGG pathway of their KEGG reaction, so a group may be only a fragment of its pathway. Arrows are two-way because the pipeline did not curate directions.

1. dTDP-4-dehydro-6-deoxy-D-glucose 3,5-epimerase (MNXR20325_i), EC 5.1.3.13
   dTDP-4-dehydro-6-deoxy-L-mannose(2-) ⇌ dTDP-4-dehydro-6-deoxy-alpha-D-glucose  (intracellular)
   Genes: Sdel_1770 or MetaCyc_GHVA_1813_MONOMER

2. dTDPglucose 4,6-hydro-lyase (MNXR5009_i), EC 4.2.1.46
   H2O + dTDP-4-dehydro-6-deoxy-alpha-D-glucose ⇌ dTDP-alpha-D-glucose  (intracellular)
   Genes: Sdel_1785 or Sdel_1797 or MetaCyc_GHVA_1828_MONOMER or MetaCyc_GHVA_1840_MONOMER

3. dTTP:alpha-D-glucose-1-phosphate thymidylyltransferase (MNXR31449_i), EC 2.7.7.24, 2.7.7.33
   H(+) + diphosphate(3-) + dTDP-alpha-D-glucose ⇌ H(+) + dTTP(3-) + alpha-D-glucose 1-phosphate(2-)  (intracellular)
   Genes: Sdel_1786 or Sdel_1798 or MetaCyc_GHVA_1829_MONOMER or MetaCyc_GHVA_1841_MONOMER

4. alpha-D-Glucose 1-phosphate 1,6-phosphomutase (MNXR53829_i), EC 5.4.2.2, 5.4.2.5
   beta-D-glucose 6-phosphate(2-) ⇌ alpha-D-glucose 1-phosphate(2-)  (intracellular)
   Genes: Sdel_1799

5. 1D-myo-inositol-3-phosphate lyase (isomerizing) (MNXR60386_i), EC 5.5.1.4
   beta-D-glucose 6-phosphate(2-) ⇌ 1D-myo-inositol 3-phosphate(2-)  (intracellular)

6. 1D-myo-Inositol 3-phosphate phosphohydrolase (MNXR3546_i), EC 3.1.3.25
   H2O + 1D-myo-inositol 3-phosphate(2-) ⇌ myo-inositol + phosphate  (intracellular)
   Genes: Sdel_0531 or MetaCyc_GHVA_552_MONOMER

7. dTDP-6-deoxy-L-talose:NADP+ 4-oxidoreductase (MNXR19172_i), EC 1.1.1.133, 1.1.1.134
   H(+) + dTDP-4-dehydro-6-deoxy-L-mannose(2-) + NADPH ⇌ NADP(+) + dTDP-6-deoxy-beta-L-mannose  (intracellular)